A KEGG organism pathway
Organism: Streptococcus suis D9 (serotype 7) (Prokaryotes > Bacteria > Bacilli > Streptococcus)
Derived from the reference map by orthology, which does not show that the pathway is active here.

Reactions:
  5-Amino-6-(5'-phospho-D-ribitylamino)uracil => 5-Amino-6-(1-D-ribitylamino)uracil. 5-Amino-6-(5'-phospho-D-ribitylamino)uracil + H2O <=> 5-Amino-6-(1-D-ribitylamino)uracil + Orthophosphate (R07280, EC 3.1.3.104). Catalysed by 5-amino-6-(5-phospho-D-ribitylamino)uracil phosphatase: SSUD9_1784.
  Riboflavin => FMN. ATP + Riboflavin <=> ADP + FMN (R00549, EC 2.7.1.26). Catalysed by riboflavin kinase / FMN adenylyltransferase: SSUD9_1283.
  FMN => FAD. ATP + FMN <=> Diphosphate + FAD (R00161, EC 2.7.7.2). Catalysed by riboflavin kinase / FMN adenylyltransferase: SSUD9_1283.
  Dimethylallyl diphosphate => Dimethylallyl phosphate. Dimethylallyl diphosphate + H2O <=> Dimethylallyl phosphate + Orthophosphate (R12896, EC 3.6.1.-). Catalysed by ADP-ribose diphosphatase: SSUD9_1578.

This pathway is Riboflavin metabolism - Streptococcus suis D9 (serotype 7).
KEGG pathway ssq00740
Class: Metabolism > Metabolism of cofactors and vitamins
